EMBL GEMs Leuconostoc citreum KM20: Inorganic Ion Transport and Metabolism
Organism: Leuconostoc citreum KM20
16 reactions and 9 genes.
The model file names no subsystems; reactions are grouped by the subsystem or pathway that their identifiers have in BiGG, VMH, KEGG or MetaCyc, so a group may be only a fragment of its pathway.

1. Chloride transport out via proton antiport (2:1) (periplasm)
   H+ [cytosol] + 2 Chloride [periplasm] => 2 Chloride [cytosol] + H+ [periplasm]
   Genes: WP_004906606.1 or WP_004908538.1 or WP_012305191.1

2. Cobalt (Co+2) transport out via proton antiport (periplasm)
   Co2+ [cytosol] + H+ [periplasm] => H+ [cytosol] + Co2+ [periplasm]
   Genes: FGL72_RS07230

3. Iron (II) transport via ABC system (periplasm)
   ATP [cytosol] + H2O [cytosol] + Fe2+ [periplasm] => ADP [cytosol] + Fe2+ [cytosol] + H+ [cytosol] + Phosphate [cytosol]
   Genes: WP_004901281.1 or WP_004904410.1

4. Ferroxidase, EC 1.16.3.1
   4 Fe2+ + 4 H+ + O2 => 4 Fe3+ + 2 H2O  (periplasm)
   Genes: WP_012304800.1

5. Iron (III) transport via ABC system (periplasm to cytoplasm), EC 3.6.3.30
   ATP [cytosol] + H2O [cytosol] + Fe3+ [periplasm] => ADP [cytosol] + Fe3+ [cytosol] + H+ [cytosol] + Phosphate [cytosol]

6. Hydrogen sulfide oxidation
   Hydrogen sulfide + 2 O2 => 2 H+ + Sulfate  (cytosol)

7. Potassium transport in via proton symport (periplasm)
   H+ [periplasm] + Potassium [periplasm] => H+ [cytosol] + Potassium [cytosol]
   Genes: WP_041761659.1

8. Magnesium (Mg+2) ABC transporter (ubtake, periplasm), EC 3.6.3.2
   ATP [cytosol] + H2O [cytosol] + Magnesium [periplasm] => ADP [cytosol] + H+ [cytosol] + Magnesium [cytosol] + Phosphate [cytosol]
   Genes: WP_012305393.1

9. Manganese (Mn+2) transport out via proton antiport (periplasm)
   Mn2+ [cytosol] + H+ [periplasm] => H+ [cytosol] + Mn2+ [periplasm]
   Genes: FGL72_RS07230

10. Ammonia reversible transport (periplasm)
   Ammonium [periplasm] <=> Ammonium [cytosol]
   Genes: none (spontaneous)

11. Nickle (Ni+2) transport out via proton antiport (periplasm)
   Nickel [cytosol] + H+ [periplasm] => H+ [cytosol] + Nickel [periplasm]
   Genes: FGL72_RS07230

12. O2 transport via diffusion (periplasm)
   O2 [periplasm] <=> O2 [cytosol]
   Genes: none (spontaneous)

13. Phosphate reversible transport via symport (periplasm)
   H+ [periplasm] + Phosphate [periplasm] <=> H+ [cytosol] + Phosphate [cytosol]

14. Zinc (Zn+2) transport out via proton antiport (periplasm)
   Zinc [cytosol] + H+ [periplasm] => H+ [cytosol] + Zinc [periplasm]
   Genes: FGL72_RS07230

15. Cadmium (Cd+2) transport out via proton antiport (periplasm)
   Cadmium [cytosol] + H+ [periplasm] => H+ [cytosol] + Cadmium [periplasm]
   Genes: FGL72_RS07230

16. Cadmium (+2) transport in via permease (no H+)
   Cadmium [periplasm] => Cadmium [cytosol]

Genes: FGL72_RS07230, WP_004906606.1, WP_004908538.1, WP_012305191.1, WP_004901281.1, WP_004904410.1, WP_012304800.1, WP_041761659.1, WP_012305393.1